Heme synthesis in Escherichia coli 3006
Subsystem of AGORA2 Escherichia coli 3006, a genome-scale metabolic model of Escherichia coli 3006, version 2.01. It holds 9 reactions and 10 genes.

1. Ferrochelatase, Cytosol (FCLTc)
   Fe2+ + Protoporphyrin → 2 H+ + Protoheme  (cytosol)
   Genes: EC3006_RS20535

2. Heme O synthase (HEMEOS), EC 2.5.1.-
   Farnesyl diphosphate + H2O + Protoheme → Heme O + Diphosphate  (cytosol)
   Genes: EC3006_RS20765

3. glutamate-1-semialdehyde aminotransferase (G1SAT), EC 5.4.3.8
   L-Glutamate 1-semialdehyde ⇌ 5-Amino-4-oxopentanoate  (cytosol)
   Genes: EC3006_RS22115

4. Porphobilinogen Synthase (PPBNGS), EC 4.2.1.24
   2 5-Amino-4-oxopentanoate → 2 H2O + H+ + Porphobilinogen  (cytosol)
   Genes: EC3006_RS21040

5. Hydroxymethylbilane Synthase (HMBS), EC 2.5.1.61, 4.3.1.8
   H2O + 4 Porphobilinogen → Hydroxymethylbilane + 4 Ammonium  (cytosol)
   Genes: EC3006_RS03350

6. Uroporphyrinogen-Iii Synthase (UPP3S), EC 4.2.1.75
   Hydroxymethylbilane → H2O + Uroporphyrinogen III  (cytosol)
   Genes: EC3006_RS03355 or (WP_001275861.1 or EC3006_RS21195)

7. Uroporphyrinogen Decarboxylase (Uroporphyrinogen Iii) (UPPDC1), EC 4.1.1.37
   4 H+ + Uroporphyrinogen III → 4 CO2 + Coproporphyrinogen III  (cytosol)
   Genes: EC3006_RS02460

8. Coproporphyrinogen Oxidase (O2 Required) (CPPPGO), EC 1.3.3.3
   Coproporphyrinogen III + 2 H+ + O2 → 2 CO2 + 2 H2O + Protoporphyrinogen IX  (cytosol)
   Genes: EC3006_RS09825

9. uroporphyrinogen decarboxylase (uroporphyrinogen I) (UPPDC2b), EC 4.1.1.37
   UroporphyrinogenI + 4 H+ → 4 CO2 + Coproporphyrinogen I  (cytosol)
   Genes: EC3006_RS02460

Genes: EC3006_RS09825, EC3006_RS20535, EC3006_RS22115, EC3006_RS20765, EC3006_RS03350, EC3006_RS21040, EC3006_RS03355, WP_001275861.1, EC3006_RS21195, EC3006_RS02460